Polyamine Metabolism in Shewanella sediminis
Subsystem of Shewanella_sediminis_HAW-EB3_SEED_model (yw595/SEED), a genome-scale metabolic model of Shewanella sediminis. It holds 7 reactions and 7 genes.

1. L-Arginine carboxy-lyase (rxn00405), EC 4.1.1.19
   L-Arginine + H+ => CO2 + Agmatine  (cytosol)
   Genes: peg.2309

2. Agmatine iminohydrolase (rxn01029), EC 3.5.3.12
   H2O + Agmatine => NH3 + N-Carbamoylputrescine  (cytosol)
   Genes: peg.2129

3. N-Carbamoylputrescine amidohydrolase (rxn00853), EC 3.5.1.53
   H2O + 2 H+ + N-Carbamoylputrescine => CO2 + NH3 + Putrescine  (cytosol)
   Genes: peg.2131

4. S-Adenosylmethioninamine:putrescine 3-aminopropyltransferase (rxn01406), EC 2.5.1.16
   Putrescine + S-Adenosylmethioninamine <=> H+ + 5-Methylthioadenosine + Spermidine  (cytosol)
   Genes: peg.3406

5. Methylthioadenosine methylthioribohydrolase (rxn01021), EC 3.2.2.9
   H2O + 5-Methylthioadenosine <=> Adenine + 5-Methylthio-D-ribose  (cytosol)
   Genes: peg.982

6. Agmatine amidinohydrolase (rxn00858), EC 3.5.3.11
   H2O + Agmatine <=> Urea + Putrescine  (cytosol)
   Genes: peg.2307

7. S-Adenosyl-L-methionine carboxy-lyase (rxn00127), EC 4.1.1.50
   S-Adenosyl-L-methionine + H+ => CO2 + S-Adenosylmethioninamine  (cytosol)
   Genes: peg.2308